4 hydroxyphenylacetate catabolism in Christensenella minuta DSM 22607
Subsystem of EMBL GEMs Christensenella minuta DSM 22607, a genome-scale metabolic model of Christensenella minuta DSM 22607. It holds 5 reactions and 2 genes.
The model file names no subsystems; reactions are grouped by the subsystem or pathway that their identifiers have in BiGG, VMH, KEGG or MetaCyc, so a group may be only a fragment of its pathway.

- FADH2 + O2 + 4-Hydroxyphenylacetate → FAD + H2O + 3-4-Dihydroxyphenylacetate in the cytosol. 4 hydroxyphenylacetate 3 monooxygenase FADH2 (EC 1.14.14.9), no gene assigned.
- O2 + 3-4-Dihydroxyphenylacetate → H+ + 2-Hydroxy-5-carboxymethylmuconate-Semialdehyde in the cytosol. 3 4 dihydroxyphenylacetate 2 3 dioxygenase (EC 1.13.11.15), no gene assigned.
- H2O + NAD+ + 2-Hydroxy-5-carboxymethylmuconate-Semialdehyde → 2 H+ + NADH + 5-Carboxymethyl-2-hydroxymuconate in the cytosol. 4 carboxy 2 hydroxymuconate 6 semialdehyde dehydrogenase (EC 1.2.1.60), encoded by B1H56_RS06335 [WP_066517680_1].
- 5-Carboxymethyl-2-hydroxymuconate → 5-Carboxy-2-oxohept-3-enedioate in the cytosol. 5 carboxymethyl 2 hydroxymuconate delta isomerase (EC 5.3.3.10), no gene assigned.
- H+ + 5-Carboxy-2-oxohept-3-enedioate → CO2 + 2-Hydroxyhepta-2-4-dienedioate in the cytosol. 5 carboxy 2 oxohept 3 enedioate decarboxylation, encoded by B1H56_RS00515 [WP_066522243_1].